One subsystem of Achromobacter xylosoxidans GCA_014490035.1 (cristalzucsd/Achromobacter_xylosoxidans), a genome-scale metabolic model of Achromobacter xylosoxidans: 40 reactions and 3 genes.
The model file names no subsystems; reactions are grouped by the subsystem or pathway that their identifiers have in BiGG, VMH, KEGG or MetaCyc, so a group may be only a fragment of its pathway.

reaction | equation | compartment | EC | gene rule | PMID
DsbA protein reoxidation reaction (aerobic) | Periplasmic protein disulfide isomerase I (reduced) [periplasm] + Ubiquinone-8 [cytoplasm] -> Ubiquinol-8 [cytoplasm] + Periplasmic protein disulfide isomerase I (oxidized) [periplasm] | several | - | G_QNP83468__46__1 [QNP83468.1] and G_QNP86045__46__1 [QNP86045.1] | -
gg4abut transport via diffusion | Gamma-glutamyl-gamma aminobutyric acid [extracellular] <-> Gamma-glutamyl-gamma aminobutyric acid [periplasm] | several | - | - | -
gg4abut transport via diffusion | Gamma-glutamyl-gamma aminobutyric acid [periplasm] <-> Gamma-glutamyl-gamma aminobutyric acid [cytoplasm] | several | - | - | -
acglu transport via diffusion | N-Acetyl-L-glutamate [extracellular] <-> N-Acetyl-L-glutamate [periplasm] | several | - | - | -
acglu transport via diffusion | N-Acetyl-L-glutamate [periplasm] <-> N-Acetyl-L-glutamate [cytoplasm] | several | - | - | -
glu__D transport via diffusion | D-Glutamate [extracellular] <-> D-Glutamate [periplasm] | several | - | - | -
glu__D transport via diffusion | D-Glutamate [periplasm] <-> D-Glutamate [cytoplasm] | several | - | - | -
Hydroxylamine transport via diffusion | Hydroxylamine [extracellular] -> Hydroxylamine [periplasm] | several | - | - | -
Hydroxylamine transport via diffusion | Hydroxylamine [periplasm] -> Hydroxylamine [cytoplasm] | several | - | - | -
Dipeptide transport via ABC system gly asp | ATP [cytoplasm] + H2O [cytoplasm] + Gly asp L [extracellular] -> H+ [cytoplasm] + ADP [cytoplasm] + Phosphate [cytoplasm] + Gly asp L [periplasm] | several | - | - | -
Dipeptide transport via diffusion | Gly asp L [periplasm] -> Gly asp L [cytoplasm] | several | - | - | -
Dipeptide transport via ABC system gly glu | ATP [cytoplasm] + H2O [cytoplasm] + Gly glu L [extracellular] -> H+ [cytoplasm] + ADP [cytoplasm] + Phosphate [cytoplasm] + Gly glu L [periplasm] | several | - | - | -
Dipeptide transport via diffusion | Gly glu L [periplasm] -> Gly glu L [cytoplasm] | several | - | - | -
Dipeptide transport via ABC system ala gly | ATP [cytoplasm] + H2O [cytoplasm] + L alanylglycine [extracellular] -> H+ [cytoplasm] + ADP [cytoplasm] + Phosphate [cytoplasm] + L alanylglycine [periplasm] | several | - | - | -
L_alagly transport via diffusion | L alanylglycine [periplasm] -> L alanylglycine [cytoplasm] | several | - | - | -
Dipeptide transport via ABC system gly pro L | ATP [cytoplasm] + H2O [cytoplasm] + Gly pro L [extracellular] -> H+ [cytoplasm] + ADP [cytoplasm] + Phosphate [cytoplasm] + Gly pro L [periplasm] | several | - | - | -
gly_pro__L transport via diffusion | Gly pro L [periplasm] -> Gly pro L [cytoplasm] | several | - | - | -
Dipeptide transport via ABC system ala asp | ATP [cytoplasm] + H2O [cytoplasm] + Ala L asp L [extracellular] -> H+ [cytoplasm] + ADP [cytoplasm] + Phosphate [cytoplasm] + Ala L asp L [periplasm] | several | - | - | -
ala_L_asp__L transport via diffusion | Ala L asp L [periplasm] -> Ala L asp L [cytoplasm] | several | - | - | -
Dipeptide transport via ABC system ala gln | ATP [cytoplasm] + H2O [cytoplasm] + Ala Gln [extracellular] -> H+ [cytoplasm] + ADP [cytoplasm] + Phosphate [cytoplasm] + Ala Gln [periplasm] | several | - | - | -
ala_L_gln__L transport via diffusion | Ala Gln [periplasm] -> Ala Gln [cytoplasm] | several | - | - | -
Dipeptide transport via ABC system ala glu | ATP [cytoplasm] + H2O [cytoplasm] + Ala L glu L [extracellular] -> H+ [cytoplasm] + ADP [cytoplasm] + Phosphate [cytoplasm] + Ala L glu L [periplasm] | several | - | - | -
ala_L_glu__L transport via diffusion | Ala L glu L [periplasm] -> Ala L glu L [cytoplasm] | several | - | - | -
Dipeptide transport via ABC system ala his | ATP [cytoplasm] + H2O [cytoplasm] + Ala His [extracellular] -> H+ [cytoplasm] + ADP [cytoplasm] + Phosphate [cytoplasm] + Ala His [periplasm] | several | - | - | -
ala_L_his__L transport via diffusion | Ala His [periplasm] -> Ala His [cytoplasm] | several | - | - | -
Dipeptide transport via ABC system ala leu | ATP [cytoplasm] + H2O [cytoplasm] + Ala Leu [extracellular] -> H+ [cytoplasm] + ADP [cytoplasm] + Phosphate [cytoplasm] + Ala Leu [periplasm] | several | - | - | -
ala_L_leu__L transport via diffusion | Ala Leu [periplasm] -> Ala Leu [cytoplasm] | several | - | - | -
Dipeptide transport via ABC system ala thr | ATP [cytoplasm] + H2O [cytoplasm] + Ala L Thr L [extracellular] -> H+ [cytoplasm] + ADP [cytoplasm] + Phosphate [cytoplasm] + Ala L Thr L [periplasm] | several | - | - | -
ala_L_Thr__L transport via diffusion | Ala L Thr L [periplasm] -> Ala L Thr L [cytoplasm] | several | - | - | -
Dipeptide transport via ABC system gly asn | ATP [cytoplasm] + H2O [cytoplasm] + Gly asn L [extracellular] -> H+ [cytoplasm] + ADP [cytoplasm] + Phosphate [cytoplasm] + Gly asn L [periplasm] | several | - | - | -
gly_asn__L transport via diffusion | Gly asn L [periplasm] -> Gly asn L [cytoplasm] | several | - | - | -
Dipeptide transport via ABC system gly gln | ATP [cytoplasm] + H2O [cytoplasm] + Gly Gln [extracellular] -> H+ [cytoplasm] + ADP [cytoplasm] + Phosphate [cytoplasm] + Gly Gln [periplasm] | several | - | - | -
gly_gln__L transport via diffusion | Gly Gln [periplasm] -> Gly Gln [cytoplasm] | several | - | - | -
Dipeptide transport via ABC system gly met | ATP [cytoplasm] + H2O [cytoplasm] + Gly Met [extracellular] -> H+ [cytoplasm] + ADP [cytoplasm] + Phosphate [cytoplasm] + Gly Met [periplasm] | several | - | - | -
gly_met__L transport via diffusion | Gly Met [periplasm] -> Gly Met [cytoplasm] | several | - | - | -
Dipeptide transport via ABC system met ala | ATP [cytoplasm] + H2O [cytoplasm] + Met L ala L [extracellular] -> H+ [cytoplasm] + ADP [cytoplasm] + Phosphate [cytoplasm] + Met L ala L [periplasm] | several | - | - | -
met_L_ala__L transport via diffusion | Met L ala L [periplasm] -> Met L ala L [cytoplasm] | several | - | - | -
Ammonia monooxygenase | 2 H+ [cytoplasm] + Ammonium [periplasm] + Ubiquinol-8 [cytoplasm] + O2 [periplasm] -> H2O [periplasm] + 3 H+ [periplasm] + Ubiquinone-8 [cytoplasm] + Hydroxylamine [periplasm] | several | - | G_QNP85918__46__1 [QNP85918.1] | -
Cytochrome bc1 complex III | 2 H+ [cytoplasm] + Ubiquinol-8 [cytoplasm] + 2 oxidized cytochrome c [periplasm] -> 4 H+ [periplasm] + Ubiquinone-8 [cytoplasm] + 2 reduced cytochrome c [periplasm] | several | - | - | -
Cytochrome c oxidase terminal oxidase | 4 H+ [cytoplasm] + 0.5 O2 [cytoplasm] + 2 reduced cytochrome c [periplasm] -> 2 H+ [periplasm] + H2O [cytoplasm] + 2 oxidized cytochrome c [periplasm] | several | - | - | -

Genes: G_QNP83468__46__1, G_QNP86045__46__1, G_QNP85918__46__1

Subsystem: Transport